Glycerophospholipid metabolism in Saccharomyces cerevisiae S288C
Subsystem of The Consensus Genome-Scale Metabolic Model of Yeast (hongzhonglu/digital_cell_course), a genome-scale metabolic model of Saccharomyces cerevisiae S288C. It holds 126 reactions and 20 genes.

- ATP + ethanolamine -> ADP + H+ + O-phosphoethanolamine in the cytoplasm. ethanolamine kinase (EC 2.7.1.32, 2.7.1.82), encoded by EKI1 [YDR147W] or CKI1 [YLR133W]. PMID 9506987.
- CTP + H+ + O-phosphoethanolamine -> CDP-ethanolamine + diphosphate in the cytoplasm. phosphoethanolamine cytidyltransferase (EC 2.7.7.14), encoded by ECT1 [YGR007W].
- dihydroxyacetone phosphate + H+ + NADH -> glycerol 3-phosphate + NAD in the cytoplasm. glycerol-3-phosphate dehydrogenase (NAD) (EC 1.1.1.8), encoded by GPD1 [YDL022W] or GPD2 [YOL059W]. PMID 8196651.
- H+ + NADPH + acylglycerone phosphate (16:0) -> NADP(+) + 1-acyl-sn-glycerol 3-phosphate (16:0) in the endoplasmic reticulum membrane. acyl dhap reductase (16:0), ER membrane (EC 1.1.1.101), encoded by AYR1 [YIL124W]. PMID 22345606.
- H+ + NADPH + acylglycerone phosphate (16:1) -> NADP(+) + 1-acyl-sn-glycerol 3-phosphate (16:1) in the endoplasmic reticulum membrane. acyl dhap reductase (16:1), ER membrane (EC 1.1.1.101), encoded by AYR1 [YIL124W]. PMID 22345606.
- H+ + NADPH + acylglycerone phosphate (18:0) -> NADP(+) + 1-acyl-sn-glycerol 3-phosphate (18:0) in the endoplasmic reticulum membrane. acyl dhap reductase (18:0), ER membrane (EC 1.1.1.101), encoded by AYR1 [YIL124W]. PMID 22345606.
- H+ + NADPH + acylglycerone phosphate (18:1) -> NADP(+) + 1-acyl-sn-glycerol 3-phosphate (18:1) in the endoplasmic reticulum membrane. acyl dhap reductase (18:1), ER membrane (EC 1.1.1.101), encoded by AYR1 [YIL124W]. PMID 22345606.
- H+ + acylglycerone phosphate (16:0) + NADPH -> 1-acyl-sn-glycerol 3-phosphate (16:0) + NADP(+) in the lipid particle. acyl dhap reductase (16:0), lipid particle (EC 1.1.1.101), encoded by AYR1 [YIL124W]. PMID 22345606.
- H+ + acylglycerone phosphate (16:1) + NADPH -> 1-acyl-sn-glycerol 3-phosphate (16:1) + NADP(+) in the lipid particle. acyl dhap reductase (16:1), lipid particle (EC 1.1.1.101), encoded by AYR1 [YIL124W]. PMID 22345606.
- H+ + acylglycerone phosphate (18:0) + NADPH -> 1-acyl-sn-glycerol 3-phosphate (18:0) + NADP(+) in the lipid particle. acyl dhap reductase (18:0), lipid particle (EC 1.1.1.101), encoded by AYR1 [YIL124W]. PMID 22345606.
- H+ + acylglycerone phosphate (18:1) + NADPH -> 1-acyl-sn-glycerol 3-phosphate (18:1) + NADP(+) in the lipid particle. acyl dhap reductase (18:1), lipid particle (EC 1.1.1.101), encoded by AYR1 [YIL124W]. PMID 22345606.
- CDP-diacylglycerol (1-18:1, 2-16:1) + L-serine -> 2 H+ + CMP + phosphatidyl-L-serine (1-18:1, 2-16:1) in the endoplasmic reticulum membrane. PS synthase (1-18:1, 2-16:1), ER membrane (EC 2.7.8.8), encoded by CHO1 [YER026C]. PMID 22345606. model.S(1281,1141) curated (PR #222)
- CDP-diacylglycerol (1-18:1, 2-18:1) + L-serine -> 2 H+ + CMP + phosphatidyl-L-serine (1-18:1, 2-18:1) in the endoplasmic reticulum membrane. PS synthase (1-18:1, 2-18:1), ER membrane (EC 2.7.8.8), encoded by CHO1 [YER026C]. PMID 22345606. model.S(1281,1145) curated (PR #222)
- stearoyl-CoA + sn-2-acyl-1-lysophosphatidylinositol (16:1) <-> CoA + 1-phosphatidyl-1D-myo-inositol (1-18:0, 2-16:1) in the endoplasmic reticulum membrane. lysoPI acyltransferase (1-18:0, 2-16:1), ER membrane (EC 2.3.-.-), encoded by CST26 [YBR042C]. PMID 22345606.
- stearoyl-CoA + sn-2-acyl-1-lysophosphatidylinositol (18:1) <-> CoA + 1-phosphatidyl-1D-myo-inositol (1-18:0, 2-18:1) in the endoplasmic reticulum membrane. lysoPI acyltransferase (1-18:0, 2-18:1), ER membrane (EC 2.3.-.-), encoded by CST26 [YBR042C]. PMID 22345606.
- phosphatidyl-L-serine (1-16:1, 2-18:1) -> CO2 + phosphatidylethanolamine (1-16:1, 2-18:1) in the Golgi membrane. PS decarboxylase (1-16:1, 2-18:1), Golgi membrane (EC 4.1.1.65), encoded by PSD2 [YGR170W]. PMID 22345606. model.S(1640,1169) curated (PR #222)
- phosphatidyl-L-serine (1-16:0, 2-16:1) -> CO2 + phosphatidylethanolamine (1-16:0, 2-16:1) in the vacuolar membrane. PS decarboxylase (1-16:0, 2-16:1), vacuolar membrane (EC 4.1.1.65), encoded by PSD2 [YGR170W]. PMID 22345606. model.S(1658,1172) curated (PR #222)
- phosphatidyl-L-serine (1-16:1, 2-16:1) -> CO2 + phosphatidylethanolamine (1-16:1, 2-16:1) in the vacuolar membrane. PS decarboxylase (1-16:1, 2-16:1), vacuolar membrane (EC 4.1.1.65), encoded by PSD2 [YGR170W]. PMID 22345606. model.S(1658,1173) curated (PR #222)
- phosphatidyl-L-serine (1-18:0, 2-16:1) -> CO2 + phosphatidylethanolamine (1-18:0, 2-16:1) in the vacuolar membrane. PS decarboxylase (1-18:0, 2-16:1), vacuolar membrane (EC 4.1.1.65), encoded by PSD2 [YGR170W]. PMID 22345606. model.S(1658,1174) curated (PR #222)
- phosphatidyl-L-serine (1-16:0, 2-18:1) -> CO2 + phosphatidylethanolamine (1-16:0, 2-18:1) in the vacuolar membrane. PS decarboxylase (1-16:0, 2-18:1), vacuolar membrane (EC 4.1.1.65), encoded by PSD2 [YGR170W]. PMID 22345606. model.S(1658,1176) curated (PR #222)
- phosphatidyl-L-serine (1-16:1, 2-18:1) -> CO2 + phosphatidylethanolamine (1-16:1, 2-18:1) in the vacuolar membrane. PS decarboxylase (1-16:1, 2-18:1), vacuolar membrane (EC 4.1.1.65), encoded by PSD2 [YGR170W]. PMID 22345606. model.S(1658,1177) curated (PR #222)
- phosphatidyl-L-serine (1-18:0, 2-18:1) -> CO2 + phosphatidylethanolamine (1-18:0, 2-18:1) in the vacuolar membrane. PS decarboxylase (1-18:0, 2-18:1), vacuolar membrane (EC 4.1.1.65), encoded by PSD2 [YGR170W]. PMID 22345606. model.S(1658,1178) curated (PR #222)
- phosphatidylethanolamine (1-16:0, 2-16:1) + S-adenosyl-L-methionine -> H+ + S-adenosyl-L-homocysteine + phosphatidyl-N-methylethanolamine (1-16:0, 2-16:1) in the endoplasmic reticulum membrane. PE methyltransferase (1-16:0, 2-16:1), ER membrane (EC 2.1.1.17, 2.1.1.71), encoded by CHO2 [YGR157W] or OPI3 [YJR073C]. PMID 22345606.
- S-adenosyl-L-methionine + phosphatidyl-N-methylethanolamine (1-16:0, 2-16:1) -> H+ + S-adenosyl-L-homocysteine + phosphatidyl-N,N-dimethylethanolamine (1-16:0, 2-16:1) in the endoplasmic reticulum membrane. phosphatidyl-N-methylethanolamine methyltransferase (1-16:0, 2-16:1), ER membrane (EC 2.1.1.17, 2.1.1.71), encoded by OPI3 [YJR073C]. PMID 22345606.
- S-adenosyl-L-methionine + phosphatidyl-N,N-dimethylethanolamine (1-16:0, 2-16:1) -> H+ + S-adenosyl-L-homocysteine + phosphatidylcholine (1-16:0, 2-16:1) in the endoplasmic reticulum membrane. phosphatidyl-N,N-dimethylethanolamine methyltransferase (1-16:0, 2-16:1), ER membrane (EC 2.1.1.17, 2.1.1.71), encoded by OPI3 [YJR073C]. PMID 22345606.
- H2O + phosphatidylcholine (1-16:0, 2-16:1) -> H+ + palmitoleate + 1-acylglycerophosphocholine (16:0) in the endoplasmic reticulum membrane. PC phospholipase B (1-16:0, 2-16:1), ER membrane (EC 3.1.1.5), encoded by NTE1 [YML059C]. PMID 22345606.
- H2O + 1-acylglycerophosphocholine (16:0) -> H+ + palmitate + sn-glycero-3-phosphocholine in the endoplasmic reticulum membrane. LPC phospholipase B (16:0), ER membrane (EC 3.1.1.5), encoded by NTE1 [YML059C]. PMID 22345606.
- S-adenosyl-L-methionine + phosphatidylethanolamine (1-16:1, 2-16:1) -> H+ + S-adenosyl-L-homocysteine + phosphatidyl-N-methylethanolamine (1-16:1, 2-16:1) in the endoplasmic reticulum membrane. PE methyltransferase (1-16:1, 2-16:1), ER membrane (EC 2.1.1.17, 2.1.1.71), encoded by CHO2 [YGR157W] or OPI3 [YJR073C]. PMID 22345606.
- S-adenosyl-L-methionine + phosphatidyl-N-methylethanolamine (1-16:1, 2-16:1) -> H+ + S-adenosyl-L-homocysteine + phosphatidyl-N,N-dimethylethanolamine (1-16:1, 2-16:1) in the endoplasmic reticulum membrane. phosphatidyl-N-methylethanolamine methyltransferase (1-16:1, 2-16:1), ER membrane (EC 2.1.1.17, 2.1.1.71), encoded by OPI3 [YJR073C]. PMID 22345606.
- S-adenosyl-L-methionine + phosphatidyl-N,N-dimethylethanolamine (1-16:1, 2-16:1) -> H+ + S-adenosyl-L-homocysteine + phosphatidylcholine (1-16:1, 2-16:1) in the endoplasmic reticulum membrane. phosphatidyl-N,N-dimethylethanolamine methyltransferase (1-16:1, 2-16:1), ER membrane (EC 2.1.1.17, 2.1.1.71), encoded by OPI3 [YJR073C]. PMID 22345606.
- H2O + phosphatidylcholine (1-16:1, 2-16:1) -> H+ + palmitoleate + 1-acylglycerophosphocholine (16:1) in the endoplasmic reticulum membrane. PC phospholipase B (1-16:1, 2-16:1), ER membrane (EC 3.1.1.5), encoded by NTE1 [YML059C]. PMID 22345606.
- H2O + 1-acylglycerophosphocholine (16:1) -> H+ + palmitoleate + sn-glycero-3-phosphocholine in the endoplasmic reticulum membrane. LPC phospholipase B (16:1), ER membrane (EC 3.1.1.5), encoded by NTE1 [YML059C]. PMID 22345606.
- S-adenosyl-L-methionine + phosphatidylethanolamine (1-18:0, 2-16:1) -> H+ + S-adenosyl-L-homocysteine + phosphatidyl-N-methylethanolamine (1-18:0, 2-16:1) in the endoplasmic reticulum membrane. PE methyltransferase (1-18:0, 2-16:1), ER membrane (EC 2.1.1.17, 2.1.1.71), encoded by CHO2 [YGR157W] or OPI3 [YJR073C]. PMID 22345606.
- S-adenosyl-L-methionine + phosphatidyl-N-methylethanolamine (1-18:0, 2-16:1) -> H+ + S-adenosyl-L-homocysteine + phosphatidyl-N,N-dimethylethanolamine (1-18:0, 2-16:1) in the endoplasmic reticulum membrane. phosphatidyl-N-methylethanolamine methyltransferase (1-18:0, 2-16:1), ER membrane (EC 2.1.1.17, 2.1.1.71), encoded by OPI3 [YJR073C]. PMID 22345606.
- S-adenosyl-L-methionine + phosphatidyl-N,N-dimethylethanolamine (1-18:0, 2-16:1) -> H+ + S-adenosyl-L-homocysteine + phosphatidylcholine (1-18:0, 2-16:1) in the endoplasmic reticulum membrane. phosphatidyl-N,N-dimethylethanolamine methyltransferase (1-18:0, 2-16:1), ER membrane (EC 2.1.1.17, 2.1.1.71), encoded by OPI3 [YJR073C]. PMID 22345606.
- H2O + phosphatidylcholine (1-18:0, 2-16:1) -> H+ + palmitoleate + 1-acylglycerophosphocholine (18:0) in the endoplasmic reticulum membrane. PC phospholipase B (1-18:0, 2-16:1), ER membrane (EC 3.1.1.5), encoded by NTE1 [YML059C]. PMID 22345606.
- H2O + 1-acylglycerophosphocholine (18:0) -> H+ + stearate + sn-glycero-3-phosphocholine in the endoplasmic reticulum membrane. LPC phospholipase B (18:0), ER membrane (EC 3.1.1.5), encoded by NTE1 [YML059C]. PMID 22345606.
- S-adenosyl-L-methionine + phosphatidylethanolamine (1-18:1, 2-16:1) -> H+ + S-adenosyl-L-homocysteine + phosphatidyl-N-methylethanolamine (1-18:1, 2-16:1) in the endoplasmic reticulum membrane. PE methyltransferase (1-18:1, 2-16:1), ER membrane (EC 2.1.1.17, 2.1.1.71), encoded by CHO2 [YGR157W] or OPI3 [YJR073C]. PMID 22345606.
- S-adenosyl-L-methionine + phosphatidyl-N-methylethanolamine (1-18:1, 2-16:1) -> H+ + S-adenosyl-L-homocysteine + phosphatidyl-N,N-dimethylethanolamine (1-18:1, 2-16:1) in the endoplasmic reticulum membrane. phosphatidyl-N-methylethanolamine methyltransferase (1-18:1, 2-16:1), ER membrane (EC 2.1.1.17, 2.1.1.71), encoded by OPI3 [YJR073C]. PMID 22345606.
- S-adenosyl-L-methionine + phosphatidyl-N,N-dimethylethanolamine (1-18:1, 2-16:1) -> H+ + S-adenosyl-L-homocysteine + phosphatidylcholine (1-18:1, 2-16:1) in the endoplasmic reticulum membrane. phosphatidyl-N,N-dimethylethanolamine methyltransferase (1-18:1, 2-16:1), ER membrane (EC 2.1.1.17, 2.1.1.71), encoded by OPI3 [YJR073C]. PMID 22345606.
- H2O + phosphatidylcholine (1-18:1, 2-16:1) -> H+ + palmitoleate + 1-acylglycerophosphocholine (18:1) in the endoplasmic reticulum membrane. PC phospholipase B (1-18:1, 2-16:1), ER membrane (EC 3.1.1.5), encoded by NTE1 [YML059C]. PMID 22345606.
- H2O + 1-acylglycerophosphocholine (18:1) -> H+ + oleate + sn-glycero-3-phosphocholine in the endoplasmic reticulum membrane. LPC phospholipase B (18:1), ER membrane (EC 3.1.1.5), encoded by NTE1 [YML059C]. PMID 22345606.
- S-adenosyl-L-methionine + phosphatidylethanolamine (1-16:0, 2-18:1) -> H+ + S-adenosyl-L-homocysteine + phosphatidyl-N-methylethanolamine (1-16:0, 2-18:1) in the endoplasmic reticulum membrane. PE methyltransferase (1-16:0, 2-18:1), ER membrane (EC 2.1.1.17, 2.1.1.71), encoded by CHO2 [YGR157W] or OPI3 [YJR073C]. PMID 22345606.
- S-adenosyl-L-methionine + phosphatidyl-N-methylethanolamine (1-16:0, 2-18:1) -> H+ + S-adenosyl-L-homocysteine + phosphatidyl-N,N-dimethylethanolamine (1-16:0, 2-18:1) in the endoplasmic reticulum membrane. phosphatidyl-N-methylethanolamine methyltransferase (1-16:0, 2-18:1), ER membrane (EC 2.1.1.17, 2.1.1.71), encoded by OPI3 [YJR073C]. PMID 22345606.
- S-adenosyl-L-methionine + phosphatidyl-N,N-dimethylethanolamine (1-16:0, 2-18:1) -> H+ + S-adenosyl-L-homocysteine + phosphatidylcholine (1-16:0, 2-18:1) in the endoplasmic reticulum membrane. phosphatidyl-N,N-dimethylethanolamine methyltransferase (1-16:0, 2-18:1), ER membrane (EC 2.1.1.17, 2.1.1.71), encoded by OPI3 [YJR073C]. PMID 22345606.
- H2O + phosphatidylcholine (1-16:0, 2-18:1) -> H+ + oleate + 1-acylglycerophosphocholine (16:0) in the endoplasmic reticulum membrane. PC phospholipase B (1-16:0, 2-18:1), ER membrane (EC 3.1.1.5), encoded by NTE1 [YML059C]. PMID 22345606.
- S-adenosyl-L-methionine + phosphatidylethanolamine (1-16:1, 2-18:1) -> H+ + S-adenosyl-L-homocysteine + phosphatidyl-N-methylethanolamine (1-16:1, 2-18:1) in the endoplasmic reticulum membrane. PE methyltransferase (1-16:1, 2-18:1), ER membrane (EC 2.1.1.17, 2.1.1.71), encoded by CHO2 [YGR157W] or OPI3 [YJR073C]. PMID 22345606.
- S-adenosyl-L-methionine + phosphatidyl-N-methylethanolamine (1-16:1, 2-18:1) -> H+ + S-adenosyl-L-homocysteine + phosphatidyl-N,N-dimethylethanolamine (1-16:1, 2-18:1) in the endoplasmic reticulum membrane. phosphatidyl-N-methylethanolamine methyltransferase (1-16:1, 2-18:1), ER membrane (EC 2.1.1.17, 2.1.1.71), encoded by OPI3 [YJR073C]. PMID 22345606.
- S-adenosyl-L-methionine + phosphatidyl-N,N-dimethylethanolamine (1-16:1, 2-18:1) -> H+ + S-adenosyl-L-homocysteine + phosphatidylcholine (1-16:1, 2-18:1) in the endoplasmic reticulum membrane. phosphatidyl-N,N-dimethylethanolamine methyltransferase (1-16:1, 2-18:1), ER membrane (EC 2.1.1.17, 2.1.1.71), encoded by OPI3 [YJR073C]. PMID 22345606.
- H2O + phosphatidylcholine (1-16:1, 2-18:1) -> H+ + oleate + 1-acylglycerophosphocholine (16:1) in the endoplasmic reticulum membrane. PC phospholipase B (1-16:1, 2-18:1), ER membrane (EC 3.1.1.5), encoded by NTE1 [YML059C]. PMID 22345606.
- S-adenosyl-L-methionine + phosphatidylethanolamine (1-18:0, 2-18:1) -> H+ + S-adenosyl-L-homocysteine + phosphatidyl-N-methylethanolamine (1-18:0, 2-18:1) in the endoplasmic reticulum membrane. PE methyltransferase (1-18:0, 2-18:1), ER membrane (EC 2.1.1.17, 2.1.1.71), encoded by CHO2 [YGR157W] or OPI3 [YJR073C]. PMID 22345606.
- S-adenosyl-L-methionine + phosphatidyl-N-methylethanolamine (1-18:0, 2-18:1) -> H+ + S-adenosyl-L-homocysteine + phosphatidyl-N,N-dimethylethanolamine (1-18:0, 2-18:1) in the endoplasmic reticulum membrane. phosphatidyl-N-methylethanolamine methyltransferase (1-18:0, 2-18:1), ER membrane (EC 2.1.1.17, 2.1.1.71), encoded by OPI3 [YJR073C]. PMID 22345606.
- S-adenosyl-L-methionine + phosphatidyl-N,N-dimethylethanolamine (1-18:0, 2-18:1) -> H+ + S-adenosyl-L-homocysteine + phosphatidylcholine (1-18:0, 2-18:1) in the endoplasmic reticulum membrane. phosphatidyl-N,N-dimethylethanolamine methyltransferase (1-18:0, 2-18:1), ER membrane (EC 2.1.1.17, 2.1.1.71), encoded by OPI3 [YJR073C]. PMID 22345606.
- H2O + phosphatidylcholine (1-18:0, 2-18:1) -> H+ + oleate + 1-acylglycerophosphocholine (18:0) in the endoplasmic reticulum membrane. PC phospholipase B (1-18:0, 2-18:1), ER membrane (EC 3.1.1.5), encoded by NTE1 [YML059C]. PMID 22345606.
- S-adenosyl-L-methionine + phosphatidylethanolamine (1-18:1, 2-18:1) -> H+ + S-adenosyl-L-homocysteine + phosphatidyl-N-methylethanolamine (1-18:1, 2-18:1) in the endoplasmic reticulum membrane. PE methyltransferase (1-18:1, 2-18:1), ER membrane (EC 2.1.1.17, 2.1.1.71), encoded by CHO2 [YGR157W] or OPI3 [YJR073C]. PMID 22345606.
- S-adenosyl-L-methionine + phosphatidyl-N-methylethanolamine (1-18:1, 2-18:1) -> H+ + S-adenosyl-L-homocysteine + phosphatidyl-N,N-dimethylethanolamine (1-18:1, 2-18:1) in the endoplasmic reticulum membrane. phosphatidyl-N-methylethanolamine methyltransferase (1-18:1, 2-18:1), ER membrane (EC 2.1.1.17, 2.1.1.71), encoded by OPI3 [YJR073C]. PMID 22345606.
- S-adenosyl-L-methionine + phosphatidyl-N,N-dimethylethanolamine (1-18:1, 2-18:1) -> H+ + S-adenosyl-L-homocysteine + phosphatidylcholine (1-18:1, 2-18:1) in the endoplasmic reticulum membrane. phosphatidyl-N,N-dimethylethanolamine methyltransferase (1-18:1, 2-18:1), ER membrane (EC 2.1.1.17, 2.1.1.71), encoded by OPI3 [YJR073C]. PMID 22345606.
- H2O + phosphatidylcholine (1-18:1, 2-18:1) -> H+ + oleate + 1-acylglycerophosphocholine (18:1) in the endoplasmic reticulum membrane. PC phospholipase B (1-18:1, 2-18:1), ER membrane (EC 3.1.1.5), encoded by NTE1 [YML059C]. PMID 22345606.
- H+ + diglyceride (1-16:0, 2-16:1) + CTP -> phosphatidate (1-16:0, 2-16:1) + CDP in the endoplasmic reticulum membrane. DAG kinase (1-16:0, 2-16:1), ER membrane (EC 2.7.1.174), encoded by DGK1 [YOR311C]. PMID 22345606. model.S(1281,1204) curated (PR #222)
- H+ + phosphatidate (1-16:0, 2-16:1) + CTP <-> diphosphate + CDP-diacylglycerol (1-16:0, 2-16:1) in the endoplasmic reticulum membrane. CDP-diacylglycerol synthase (1-16:0, 2-16:1), ER membrane (EC 2.7.7.41), encoded by CDS1 [YBR029C]. PMID 22345606.
- CDP-diacylglycerol (1-16:0, 2-16:1) + L-serine -> 2 H+ + CMP + phosphatidyl-L-serine (1-16:0, 2-16:1) in the endoplasmic reticulum membrane. PS synthase (1-16:0, 2-16:1), ER membrane (EC 2.7.8.8), encoded by CHO1 [YER026C]. PMID 22345606. model.S(1281,1138) curated (PR #222)
- H+ + diglyceride (1-16:1, 2-16:1) + CTP -> phosphatidate (1-16:1, 2-16:1) + CDP in the endoplasmic reticulum membrane. DAG kinase (1-16:1, 2-16:1), ER membrane (EC 2.7.1.174), encoded by DGK1 [YOR311C]. PMID 22345606. model.S(1281,1205) curated (PR #222)
- H+ + phosphatidate (1-16:1, 2-16:1) + CTP <-> diphosphate + CDP-diacylglycerol (1-16:1, 2-16:1) in the endoplasmic reticulum membrane. CDP-diacylglycerol synthase (1-16:1, 2-16:1), ER membrane (EC 2.7.7.41), encoded by CDS1 [YBR029C]. PMID 22345606.
- CDP-diacylglycerol (1-16:1, 2-16:1) + L-serine -> 2 H+ + CMP + phosphatidyl-L-serine (1-16:1, 2-16:1) in the endoplasmic reticulum membrane. PS synthase (1-16:1, 2-16:1), ER membrane (EC 2.7.8.8), encoded by CHO1 [YER026C]. PMID 22345606. model.S(1281,1139) curated (PR #222)
- H+ + diglyceride (1-18:0, 2-16:1) + CTP -> phosphatidate (1-18:0, 2-16:1) + CDP in the endoplasmic reticulum membrane. DAG kinase (1-18:0, 2-16:1), ER membrane (EC 2.7.1.174), encoded by DGK1 [YOR311C]. PMID 22345606. model.S(1281,1206) curated (PR #222)
- H+ + phosphatidate (1-18:0, 2-16:1) + CTP <-> diphosphate + CDP-diacylglycerol (1-18:0, 2-16:1) in the endoplasmic reticulum membrane. CDP-diacylglycerol synthase (1-18:0, 2-16:1), ER membrane (EC 2.7.7.41), encoded by CDS1 [YBR029C]. PMID 22345606.
- CDP-diacylglycerol (1-18:0, 2-16:1) + L-serine -> 2 H+ + CMP + phosphatidyl-L-serine (1-18:0, 2-16:1) in the endoplasmic reticulum membrane. PS synthase (1-18:0, 2-16:1), ER membrane (EC 2.7.8.8), encoded by CHO1 [YER026C]. PMID 22345606. model.S(1281,1140) curated (PR #222)
- H+ + diglyceride (1-18:1, 2-16:1) + CTP -> phosphatidate (1-18:1, 2-16:1) + CDP in the endoplasmic reticulum membrane. DAG kinase (1-18:1, 2-16:1), ER membrane (EC 2.7.1.174), encoded by DGK1 [YOR311C]. PMID 22345606. model.S(1281,1207) curated (PR #222)
- H+ + diglyceride (1-16:0, 2-18:1) + CTP -> phosphatidate (1-16:0, 2-18:1) + CDP in the endoplasmic reticulum membrane. DAG kinase (1-16:0, 2-18:1), ER membrane (EC 2.7.1.174), encoded by DGK1 [YOR311C]. PMID 22345606. model.S(1281,1208) curated (PR #222)
- H+ + phosphatidate (1-16:0, 2-18:1) + CTP <-> diphosphate + CDP-diacylglycerol (1-16:0, 2-18:1) in the endoplasmic reticulum membrane. CDP-diacylglycerol synthase (1-16:0, 2-18:1), ER membrane (EC 2.7.7.41), encoded by CDS1 [YBR029C]. PMID 22345606.
- CDP-diacylglycerol (1-16:0, 2-18:1) + L-serine -> 2 H+ + CMP + phosphatidyl-L-serine (1-16:0, 2-18:1) in the endoplasmic reticulum membrane. PS synthase (1-16:0, 2-18:1), ER membrane (EC 2.7.8.8), encoded by CHO1 [YER026C]. PMID 22345606. model.S(1281,1142) curated (PR #222)
- H+ + diglyceride (1-16:1, 2-18:1) + CTP -> phosphatidate (1-16:1, 2-18:1) + CDP in the endoplasmic reticulum membrane. DAG kinase (1-16:1, 2-18:1), ER membrane (EC 2.7.1.174), encoded by DGK1 [YOR311C]. PMID 22345606. model.S(1281,1209) curated (PR #222)
- H+ + phosphatidate (1-16:1, 2-18:1) + CTP <-> diphosphate + CDP-diacylglycerol (1-16:1, 2-18:1) in the endoplasmic reticulum membrane. CDP-diacylglycerol synthase (1-16:1, 2-18:1), ER membrane (EC 2.7.7.41), encoded by CDS1 [YBR029C]. PMID 22345606.
- CDP-diacylglycerol (1-16:1, 2-18:1) + L-serine -> 2 H+ + CMP + phosphatidyl-L-serine (1-16:1, 2-18:1) in the endoplasmic reticulum membrane. PS synthase (1-16:1, 2-18:1), ER membrane (EC 2.7.8.8), encoded by CHO1 [YER026C]. PMID 22345606. model.S(1281,1143) curated (PR #222)
- H+ + diglyceride (1-18:0, 2-18:1) + CTP -> phosphatidate (1-18:0, 2-18:1) + CDP in the endoplasmic reticulum membrane. DAG kinase (1-18:0, 2-18:1), ER membrane (EC 2.7.1.174), encoded by DGK1 [YOR311C]. PMID 22345606. model.S(1281,1210) curated (PR #222)
- H+ + phosphatidate (1-18:0, 2-18:1) + CTP <-> diphosphate + CDP-diacylglycerol (1-18:0, 2-18:1) in the endoplasmic reticulum membrane. CDP-diacylglycerol synthase (1-18:0, 2-18:1), ER membrane (EC 2.7.7.41), encoded by CDS1 [YBR029C]. PMID 22345606.
- CDP-diacylglycerol (1-18:0, 2-18:1) + L-serine -> 2 H+ + CMP + phosphatidyl-L-serine (1-18:0, 2-18:1) in the endoplasmic reticulum membrane. PS synthase (1-18:0, 2-18:1), ER membrane (EC 2.7.8.8), encoded by CHO1 [YER026C]. PMID 22345606. model.S(1281,1144) curated (PR #222)
- H+ + diglyceride (1-18:1, 2-18:1) + CTP -> phosphatidate (1-18:1, 2-18:1) + CDP in the endoplasmic reticulum membrane. DAG kinase (1-18:1, 2-18:1), ER membrane (EC 2.7.1.174), encoded by DGK1 [YOR311C]. PMID 22345606. model.S(1281,1211) curated (PR #222)
- diglyceride (1-16:0, 2-16:1) + CDP-choline -> H+ + CMP + phosphatidylcholine (1-16:0, 2-16:1) in the endoplasmic reticulum membrane. cholinephosphotransferase (1-16:0, 2-16:1), ER membrane (EC 2.7.8.1, 2.7.8.2), encoded by EPT1 [YHR123W] or CPT1 [YNL130C]. PMID 22345606.
- diglyceride (1-16:1, 2-16:1) + CDP-choline -> H+ + CMP + phosphatidylcholine (1-16:1, 2-16:1) in the endoplasmic reticulum membrane. cholinephosphotransferase (1-16:1, 2-16:1), ER membrane (EC 2.7.8.1, 2.7.8.2), encoded by EPT1 [YHR123W] or CPT1 [YNL130C]. PMID 22345606.
- diglyceride (1-18:0, 2-16:1) + CDP-choline -> H+ + CMP + phosphatidylcholine (1-18:0, 2-16:1) in the endoplasmic reticulum membrane. cholinephosphotransferase (1-18:0, 2-16:1), ER membrane (EC 2.7.8.1, 2.7.8.2), encoded by EPT1 [YHR123W] or CPT1 [YNL130C]. PMID 22345606.
- diglyceride (1-18:1, 2-16:1) + CDP-choline -> H+ + CMP + phosphatidylcholine (1-18:1, 2-16:1) in the endoplasmic reticulum membrane. cholinephosphotransferase (1-18:1, 2-16:1), ER membrane (EC 2.7.8.1, 2.7.8.2), encoded by EPT1 [YHR123W] or CPT1 [YNL130C]. PMID 22345606.
- diglyceride (1-16:0, 2-18:1) + CDP-choline -> H+ + CMP + phosphatidylcholine (1-16:0, 2-18:1) in the endoplasmic reticulum membrane. cholinephosphotransferase (1-16:0, 2-18:1), ER membrane (EC 2.7.8.1, 2.7.8.2), encoded by EPT1 [YHR123W] or CPT1 [YNL130C]. PMID 22345606.
- diglyceride (1-16:1, 2-18:1) + CDP-choline -> H+ + CMP + phosphatidylcholine (1-16:1, 2-18:1) in the endoplasmic reticulum membrane. cholinephosphotransferase (1-16:1, 2-18:1), ER membrane (EC 2.7.8.1, 2.7.8.2), encoded by EPT1 [YHR123W] or CPT1 [YNL130C]. PMID 22345606.
- diglyceride (1-18:0, 2-18:1) + CDP-choline -> H+ + CMP + phosphatidylcholine (1-18:0, 2-18:1) in the endoplasmic reticulum membrane. cholinephosphotransferase (1-18:0, 2-18:1), ER membrane (EC 2.7.8.1, 2.7.8.2), encoded by EPT1 [YHR123W] or CPT1 [YNL130C]. PMID 22345606.
- diglyceride (1-18:1, 2-18:1) + CDP-choline -> H+ + CMP + phosphatidylcholine (1-18:1, 2-18:1) in the endoplasmic reticulum membrane. cholinephosphotransferase (1-18:1, 2-18:1), ER membrane (EC 2.7.8.1, 2.7.8.2), encoded by EPT1 [YHR123W] or CPT1 [YNL130C]. PMID 22345606.
- 1-acylglycerophosphocholine (16:0) + palmitoleoyl-CoA(4-) -> phosphatidylcholine (1-16:0, 2-16:1) + CoA in the mitochondrial membrane. lysoPC acyltransferase (1-16:0, 2-16:1), mitochondrial membrane, no gene assigned.
- 1-acylglycerophosphocholine (16:0) + oleoyl-CoA -> phosphatidylcholine (1-16:0, 2-18:1) + CoA in the mitochondrial membrane. lysoPC acyltransferase (1-16:0, 2-18:1), mitochondrial membrane, no gene assigned.
- 1-acylglycerophosphocholine (16:1) + palmitoleoyl-CoA(4-) -> phosphatidylcholine (1-16:1, 2-16:1) + CoA in the mitochondrial membrane. lysoPC acyltransferase (1-16:1, 2-16:1), mitochondrial membrane, no gene assigned.
- 1-acylglycerophosphocholine (16:1) + oleoyl-CoA -> phosphatidylcholine (1-16:1, 2-18:1) + CoA in the mitochondrial membrane. lysoPC acyltransferase (1-16:1, 2-18:1), mitochondrial membrane, no gene assigned.
- 1-acylglycerophosphocholine (18:0) + palmitoleoyl-CoA(4-) -> phosphatidylcholine (1-18:0, 2-16:1) + CoA in the mitochondrial membrane. lysoPC acyltransferase (1-18:0, 2-16:1), mitochondrial membrane, no gene assigned.
- 1-acylglycerophosphocholine (18:0) + oleoyl-CoA -> phosphatidylcholine (1-18:0, 2-18:1) + CoA in the mitochondrial membrane. lysoPC acyltransferase (1-18:0, 2-18:1), mitochondrial membrane, no gene assigned.
- 1-acylglycerophosphocholine (18:1) + palmitoleoyl-CoA(4-) -> phosphatidylcholine (1-18:1, 2-16:1) + CoA in the mitochondrial membrane. lysoPC acyltransferase (1-18:1, 2-16:1), mitochondrial membrane, no gene assigned.
- 1-acylglycerophosphocholine (18:1) + oleoyl-CoA -> phosphatidylcholine (1-18:1, 2-18:1) + CoA in the mitochondrial membrane. lysoPC acyltransferase (1-18:1, 2-18:1), mitochondrial membrane, no gene assigned.
- H2O + phosphatidylethanolamine (1-16:0, 2-16:1) -> H+ + palmitoleate + 1-acylglycerophosphoethanolamine (16:0) in the cell envelope. PE phospholipase B (1-16:0, 2-16:1), cell envelope (EC 3.1.1.5), encoded by PLB2 [YMR006C] or PLB1 [YMR008C]. PMID 22345606.
- H2O + 1-acylglycerophosphoethanolamine (16:0) -> H+ + palmitate + sn-glycero-3-phosphoethanolamine in the cell envelope. LPE phospholipase B (16:0), cell envelope (EC 3.1.1.5), encoded by PLB2 [YMR006C] or PLB1 [YMR008C]. PMID 22345606.
- H2O + phosphatidylethanolamine (1-16:1, 2-16:1) -> H+ + palmitoleate + 1-acylglycerophosphoethanolamine (16:1) in the cell envelope. PE phospholipase B (1-16:1, 2-16:1), cell envelope (EC 3.1.1.5), encoded by PLB2 [YMR006C] or PLB1 [YMR008C]. PMID 22345606.
- H2O + 1-acylglycerophosphoethanolamine (16:1) -> H+ + palmitoleate + sn-glycero-3-phosphoethanolamine in the cell envelope. LPE phospholipase B (16:1), cell envelope (EC 3.1.1.5), encoded by PLB2 [YMR006C] or PLB1 [YMR008C]. PMID 22345606.
- H2O + phosphatidylethanolamine (1-18:0, 2-16:1) -> H+ + palmitoleate + 1-acylglycerophosphoethanolamine (18:0) in the cell envelope. PE phospholipase B (1-18:0, 2-16:1), cell envelope (EC 3.1.1.5), encoded by PLB2 [YMR006C] or PLB1 [YMR008C]. PMID 22345606.
- H2O + 1-acylglycerophosphoethanolamine (18:0) -> H+ + stearate + sn-glycero-3-phosphoethanolamine in the cell envelope. LPE phospholipase B (18:0), cell envelope (EC 3.1.1.5), encoded by PLB2 [YMR006C] or PLB1 [YMR008C]. PMID 22345606.
- H2O + phosphatidylethanolamine (1-18:1, 2-16:1) -> H+ + palmitoleate + 1-acylglycerophosphoethanolamine (18:1) in the cell envelope. PE phospholipase B (1-18:1, 2-16:1), cell envelope (EC 3.1.1.5), encoded by PLB2 [YMR006C] or PLB1 [YMR008C]. PMID 22345606.
- H2O + 1-acylglycerophosphoethanolamine (18:1) -> H+ + oleate + sn-glycero-3-phosphoethanolamine in the cell envelope. LPE phospholipase B (18:1), cell envelope (EC 3.1.1.5), encoded by PLB2 [YMR006C] or PLB1 [YMR008C]. PMID 22345606.
- H2O + phosphatidylethanolamine (1-16:0, 2-18:1) -> H+ + oleate + 1-acylglycerophosphoethanolamine (16:0) in the cell envelope. PE phospholipase B (1-16:0, 2-18:1), cell envelope (EC 3.1.1.5), encoded by PLB2 [YMR006C] or PLB1 [YMR008C]. PMID 22345606.
- H2O + phosphatidylethanolamine (1-16:1, 2-18:1) -> H+ + oleate + 1-acylglycerophosphoethanolamine (16:1) in the cell envelope. PE phospholipase B (1-16:1, 2-18:1), cell envelope (EC 3.1.1.5), encoded by PLB2 [YMR006C] or PLB1 [YMR008C]. PMID 22345606.
- H2O + phosphatidylethanolamine (1-18:0, 2-18:1) -> H+ + oleate + 1-acylglycerophosphoethanolamine (18:0) in the cell envelope. PE phospholipase B (1-18:0, 2-18:1), cell envelope (EC 3.1.1.5), encoded by PLB2 [YMR006C] or PLB1 [YMR008C]. PMID 22345606.
- H2O + phosphatidylethanolamine (1-18:1, 2-18:1) -> H+ + oleate + 1-acylglycerophosphoethanolamine (18:1) in the cell envelope. PE phospholipase B (1-18:1, 2-18:1), cell envelope (EC 3.1.1.5), encoded by PLB2 [YMR006C] or PLB1 [YMR008C]. PMID 22345606.
- H2O + phosphatidyl-L-serine (1-16:0, 2-16:1) -> H+ + palmitoleate + 1-acylglycerophosphoserine (16:0) in the cell envelope. PS phospholipase B (1-16:0, 2-16:1), cell envelope (EC 3.1.1.5), encoded by PLB2 [YMR006C] or PLB3 [YOL011W]. PMID 22345606.
- H2O + 1-acylglycerophosphoserine (16:0) -> H+ + palmitate + sn-glycero-3-phosphoserine in the cell envelope. LPS phospholipase B (16:0), cell envelope (EC 3.1.1.5), encoded by PLB2 [YMR006C] or PLB3 [YOL011W]. PMID 22345606.
- H2O + phosphatidyl-L-serine (1-16:1, 2-16:1) -> H+ + palmitoleate + 1-acylglycerophosphoserine (16:1) in the cell envelope. PS phospholipase B (1-16:1, 2-16:1), cell envelope (EC 3.1.1.5), encoded by PLB2 [YMR006C] or PLB3 [YOL011W]. PMID 22345606.
- H2O + 1-acylglycerophosphoserine (16:1) -> H+ + palmitoleate + sn-glycero-3-phosphoserine in the cell envelope. LPS phospholipase B (16:1), cell envelope (EC 3.1.1.5), encoded by PLB2 [YMR006C] or PLB3 [YOL011W]. PMID 22345606.
- H2O + phosphatidyl-L-serine (1-18:0, 2-16:1) -> H+ + palmitoleate + 1-acylglycerophosphoserine (18:0) in the cell envelope. PS phospholipase B (1-18:0, 2-16:1), cell envelope (EC 3.1.1.5), encoded by PLB2 [YMR006C] or PLB3 [YOL011W]. PMID 22345606.
- H2O + 1-acylglycerophosphoserine (18:0) -> H+ + stearate + sn-glycero-3-phosphoserine in the cell envelope. LPS phospholipase B (18:0), cell envelope (EC 3.1.1.5), encoded by PLB2 [YMR006C] or PLB3 [YOL011W]. PMID 22345606.
- H2O + phosphatidyl-L-serine (1-18:1, 2-16:1) -> H+ + palmitoleate + 1-acylglycerophosphoserine (18:1) in the cell envelope. PS phospholipase B (1-18:1, 2-16:1), cell envelope (EC 3.1.1.5), encoded by PLB2 [YMR006C] or PLB3 [YOL011W]. PMID 22345606.
- H2O + 1-acylglycerophosphoserine (18:1) -> H+ + oleate + sn-glycero-3-phosphoserine in the cell envelope. LPS phospholipase B (18:1), cell envelope (EC 3.1.1.5), encoded by PLB2 [YMR006C] or PLB3 [YOL011W]. PMID 22345606.
- H2O + phosphatidyl-L-serine (1-16:0, 2-18:1) -> H+ + oleate + 1-acylglycerophosphoserine (16:0) in the cell envelope. PS phospholipase B (1-16:0, 2-18:1), cell envelope (EC 3.1.1.5), encoded by PLB2 [YMR006C] or PLB3 [YOL011W]. PMID 22345606.
- H2O + phosphatidyl-L-serine (1-16:1, 2-18:1) -> H+ + oleate + 1-acylglycerophosphoserine (16:1) in the cell envelope. PS phospholipase B (1-16:1, 2-18:1), cell envelope (EC 3.1.1.5), encoded by PLB2 [YMR006C] or PLB3 [YOL011W]. PMID 22345606.
- H2O + phosphatidyl-L-serine (1-18:0, 2-18:1) -> H+ + oleate + 1-acylglycerophosphoserine (18:0) in the cell envelope. PS phospholipase B (1-18:0, 2-18:1), cell envelope (EC 3.1.1.5), encoded by PLB2 [YMR006C] or PLB3 [YOL011W]. PMID 22345606.
- H2O + phosphatidyl-L-serine (1-18:1, 2-18:1) -> H+ + oleate + 1-acylglycerophosphoserine (18:1) in the cell envelope. PS phospholipase B (1-18:1, 2-18:1), cell envelope (EC 3.1.1.5), encoded by PLB2 [YMR006C] or PLB3 [YOL011W]. PMID 22345606.
- H+ + phosphatidylcholine (1-16:0, 2-16:1) + H2O -> choline + phosphatidate (1-16:0, 2-16:1) in the cell envelope. PC phospholipase D (1-16:0, 2-16:1), cell envelope (EC 3.1.4.4), encoded by SPO14 [YKR031C]. PMID 22345606. model.S(600,1778) curated (PR #222)
- H+ + H2O + phosphatidylcholine (1-16:1, 2-16:1) -> choline + phosphatidate (1-16:1, 2-16:1) in the cell envelope. PC phospholipase D (1-16:1, 2-16:1), cell envelope (EC 3.1.4.4), encoded by SPO14 [YKR031C]. PMID 22345606. model.S(600,1779) curated (PR #222)
- H+ + H2O + phosphatidylcholine (1-18:0, 2-16:1) -> choline + phosphatidate (1-18:0, 2-16:1) in the cell envelope. PC phospholipase D (1-18:0, 2-16:1), cell envelope (EC 3.1.4.4), encoded by SPO14 [YKR031C]. PMID 22345606. model.S(600,1780) curated (PR #222)
- H+ + H2O + phosphatidylcholine (1-18:1, 2-16:1) -> choline + phosphatidate (1-18:1, 2-16:1) in the cell envelope. PC phospholipase D (1-18:1, 2-16:1), cell envelope (EC 3.1.4.4), encoded by SPO14 [YKR031C]. PMID 22345606. model.S(600,1781) curated (PR #222)
- H+ + H2O + phosphatidylcholine (1-16:0, 2-18:1) -> choline + phosphatidate (1-16:0, 2-18:1) in the cell envelope. PC phospholipase D (1-16:0, 2-18:1), cell envelope (EC 3.1.4.4), encoded by SPO14 [YKR031C]. PMID 22345606. model.S(600,1782) curated (PR #222)
- H+ + H2O + phosphatidylcholine (1-16:1, 2-18:1) -> choline + phosphatidate (1-16:1, 2-18:1) in the cell envelope. PC phospholipase D (1-16:1, 2-18:1), cell envelope (EC 3.1.4.4), encoded by SPO14 [YKR031C]. PMID 22345606. model.S(600,1783) curated (PR #222)
- H+ + H2O + phosphatidylcholine (1-18:0, 2-18:1) -> choline + phosphatidate (1-18:0, 2-18:1) in the cell envelope. PC phospholipase D (1-18:0, 2-18:1), cell envelope (EC 3.1.4.4), encoded by SPO14 [YKR031C]. PMID 22345606. model.S(600,1784) curated (PR #222)
- H+ + H2O + phosphatidylcholine (1-18:1, 2-18:1) -> choline + phosphatidate (1-18:1, 2-18:1) in the cell envelope. PC phospholipase D (1-18:1, 2-18:1), cell envelope (EC 3.1.4.4), encoded by SPO14 [YKR031C]. PMID 22345606. model.S(600,1785) curated (PR #222)

Genes: EKI1, CKI1, GPD1, GPD2, ECT1, AYR1, CDS1, CHO1, CST26, PSD2, CHO2, OPI3, DGK1, EPT1, CPT1, NTE1, PLB2, PLB1, PLB3, SPO14